AGORA2 Escherichia coli O157 H7 str 2149: ROS detoxification
Organism: Escherichia coli O157 H7 str 2149
3 reactions and 8 genes.

1. Superoxide Dismutase (SPODM), EC 1.15.1.1
   2 H+ + 2 superoxide => Hydrogen peroxide + O2  (cytosol)
   Genes: A4C44_RS26680 or A4C44_RS12470 or (A4C44_RS12520 or A4C44_RS18195)

2. hydrogen peroxide reductase (thioredoxin) (THIORDXi), EC 1.11.1.7
   Hydrogen peroxide + Reduced thioredoxin => 2 H2O + Oxidized thioredoxin  (cytosol)
   Genes: A4C44_RS27405

3. Hydrogen-Peroxide:Hydrogen-Peroxide Oxidoreductase Ec:1.11.1.6 (r0010)
   2 Hydrogen peroxide => 2 H2O + O2  (cytosol)
   Genes: A4C44_RS27630 or A4C44_RS26460 or A4C44_RS12070

Genes: A4C44_RS26680, A4C44_RS12470, A4C44_RS12520, A4C44_RS18195, A4C44_RS27405, A4C44_RS27630, A4C44_RS26460, A4C44_RS12070